Pyruvate metabolism in Chlamydia pneumoniae TW-183
Subsystem of 182082.4 (emmamglass/PATHGENN), a genome-scale metabolic model of Chlamydia pneumoniae TW-183. It holds 3 reactions and 2 genes.
The model file names no subsystems; reactions are grouped by the subsystem or pathway that their identifiers have in BiGG, VMH, KEGG or MetaCyc, so a group may be only a fragment of its pathway.
Gene identifiers with a prefix, such as ccl:Clocl_1669, appear to be sequence matches in KEGG and can belong to other species.

1. Glyoxalase Ii (rxn33079_c), EC 3.1.2.6
   (R)-S-Lactoylglutathione + H2O <-> GSH + D-Lactate + H+  (cytosol)
   Genes: ccl:Clocl_1669

2. NTP:pyruvate O2-phosphotransferase (rxn01667_c), EC 2.7.1.40
   NTP + Pyruvate <-> NDP + Phosphoenolpyruvate + H+  (cytosol)
   Genes: cpn:CPn0097

3. Phosphate:Oxaloacetate Carboxy-Lyase (Adding Phosphate;Phosphoenolpyruvate-Forming) (rxn00251_c), EC 4.1.1.31
   Phosphate + Oxaloacetate + H+ -> H2O + CO2 + Phosphoenolpyruvate  (cytosol)

Genes: ccl:Clocl_1669, cpn:CPn0097